A KEGG organism pathway
Organism: Staphylococcus aureus subsp. aureus ST228/18341 (MRSA) (Prokaryotes > Bacteria > Bacilli > Staphylococcus)
The steps and any description are KEGG's general ones. This genome's genes are matched to them by orthology.

Genes:
* clfB (SAI6T6_1019620): Clumping factor [K14192]
* isdA (SAI6T6_1008000): Iron-regulated surface determinant protein [K14193]
* sdrC (SAI6T6_1004290): Serine-aspartate repeat-containing protein

Name of this pathway: Staphylococcus aureus infection - Staphylococcus aureus subsp. aureus ST228/18341 (MRSA)
KEGG pathway saux05150
Class: Human Diseases > Infectious disease: bacterial
